One subsystem of Sulfurospirillum_0 (cgj-tang/MAMBO_MCMC_run), a genome-scale metabolic model of Sulfurospirillum deleyianum DSM 6946: 12 reactions and 6 genes.
The model file names no subsystems; reactions are grouped by the subsystem or pathway that their identifiers have in BiGG, VMH, KEGG or MetaCyc, so a group may be only a fragment of its pathway.

reaction | equation | compartment | EC | gene rule | PMID
dimethyallyl diphosphate:NADP+ oxidoreductase | NADPH + H+ + 1-Hydroxy-2-methyl-2-butenyl 4-diphosphate -> H2O + NADP + DMAPP | cytosol_0 | 1.17.1.2 | fig|525898.7.peg.622 | -
Dimethylallyl-diphosphate:isopentenyl-diphosphate | Isopentenyldiphosphate + DMAPP -> PPi + H+ + Geranyldiphosphate | cytosol_0 | 2.5.1.1 | unknown genes and (fig|525898.7.peg.1956) and unknown gene | -
Geranyl-diphosphate:isopentenyl-diphosphate geranyltrans-transferase | Isopentenyldiphosphate + Geranyldiphosphate -> PPi + H+ + Farnesyldiphosphate | cytosol_0 | 2.5.1.10 | (unknown gene and (fig|525898.7.peg.1956) and unknown genes or (fig|525898.7.peg.1956) | -
Undecaprenyl diphosphate synthase | 8 Isopentenyldiphosphate + Farnesyldiphosphate <-> 8 PPi + 8 H+ + Bactoprenyl diphosphate | cytosol_0 | 2.5.1.31 | fig|525898.7.peg.451 | -
2E 6E farnesyl diphosphate isopentenyl diphosphate farnesyltranstransferase adding 3 isopentenyl units | 3 Isopentenyldiphosphate + Farnesyldiphosphate -> 3 PPi + 3 H+ + all-trans-Hexaprenyl diphosphate | cytosol_0 | 2.5.1.83 | unknown gene | -
1-Deoxy-D-xylulose-5-phosphate isomeroreductase | NADP + 2-C-methyl-D-erythritol4-phosphate <-> NADPH + H+ + 1-deoxy-D-xylulose5-phosphate | cytosol_0 | 1.1.1.267 | fig|525898.7.peg.2277 | -
1-hydroxy-2-methyl-2-(E)-butenyl 4-diphosphate reductase (dmpp) | NADH + H+ + 1-Hydroxy-2-methyl-2-butenyl 4-diphosphate -> H2O + NAD + DMAPP | cytosol_0 | 1.17.1.2 | fig|525898.7.peg.622 | -
isopentenyl diphosphate NAD oxidoreductase | NADH + H+ + 1-Hydroxy-2-methyl-2-butenyl 4-diphosphate -> H2O + NAD + Isopentenyldiphosphate | cytosol_0 | 1.17.1.2 | fig|525898.7.peg.622 | -
CTP: 2-C-Methyl-D-erythritol 4-phosphate cytidylyltransferase | CTP + 2-C-methyl-D-erythritol4-phosphate <-> PPi + 4--cytidine5-diphospho-2-C-methyl-D-erythritol | cytosol_0 | 2.7.7.60 | fig|525898.7.peg.1729 | -
ATP 4 Cytidine 5 diphospho 2 C methyl D erythritol 2 phosphotransferase | ATP + 4--cytidine5-diphospho-2-C-methyl-D-erythritol <-> ADP + H+ + 2-phospho-4--cytidine5-diphospho-2-C-methyl-D-erythritol | cytosol_0 | 2.7.1.148 | fig|525898.7.peg.1651 | -
2 Phospho 4 cytidine 5 diphospho 2 C methyl D erythritol CMP lyase cyclizing | 2-phospho-4--cytidine5-diphospho-2-C-methyl-D-erythritol <-> CMP + 2-C-methyl-D-erythritol2-4-cyclodiphosphate | cytosol_0 | 4.6.1.12 | fig|525898.7.peg.1729 | -
isopentenyl-diphosphate:NAD(P)+ oxidoreductase | NADPH + H+ + 1-Hydroxy-2-methyl-2-butenyl 4-diphosphate -> H2O + NADP + Isopentenyldiphosphate | cytosol_0 | 1.17.1.2 | fig|525898.7.peg.622 | -

Genes: fig|525898.7.peg.622, fig|525898.7.peg.2277, fig|525898.7.peg.1729, fig|525898.7.peg.1651, fig|525898.7.peg.1956, fig|525898.7.peg.451

Subsystem: Terpenoid backbone biosynthesis